# Biosynthesis of secondary metabolites - Sphaerochaeta pleomorpha (part 2 of 2)
KEGG pathway sgp01110
Organism: Sphaerochaeta pleomorpha (Prokaryotes > Bacteria > Spirochaetota > Sphaerochaeta)
The steps and any description are KEGG's general ones. This genome's genes are matched to them by orthology.

## Further reactions
* Pyruvate <=> Acetyl-CoA. Pyruvate + CoA + NAD+ <=> Acetyl-CoA + CO2 + NADH + H+ (R00209, EC 1.2.1.104). Catalysed by dihydrolipoyl dehydrogenase: SpiGrapes_2589; pyruvate dehydrogenase E2 component (dihydrolipoyllysine-residue acetyltransferase): SpiGrapes_2588.
* Pyruvate <=> Acetyl-CoA. 2 Reduced ferredoxin + Acetyl-CoA + CO2 + 2 H+ <=> 2 Oxidized ferredoxin + Pyruvate + CoA (R01196, EC 1.2.7.1, 1.2.7.11). Catalysed by 2-oxoglutarate/2-oxoacid ferredoxin oxidoreductase subunit alpha: SpiGrapes_3210; 2-oxoglutarate/2-oxoacid ferredoxin oxidoreductase subunit beta: SpiGrapes_3211; pyruvate-ferredoxin/flavodoxin oxidoreductase: SpiGrapes_1857.
* Oxaloacetate <=> Phosphoenolpyruvate. GTP + Oxaloacetate <=> GDP + Phosphoenolpyruvate + CO2 (R00431, EC 4.1.1.32). Catalysed by phosphoenolpyruvate carboxykinase (GTP): SpiGrapes_2231, SpiGrapes_2322.
* Oxaloacetate <=> Phosphoenolpyruvate. ITP + Oxaloacetate <=> IDP + Phosphoenolpyruvate + CO2 (R00726, EC 4.1.1.32). Catalysed by phosphoenolpyruvate carboxykinase (GTP): SpiGrapes_2231, SpiGrapes_2322.
* 4-Coumarate <=> 4-Hydroxystyrene. 4-Coumarate <=> 4-Hydroxystyrene + CO2 (R02952, EC 4.1.1.102). Catalysed by flavin prenyltransferase: SpiGrapes_0817.
* L-Tyrosine <=> 3-(4-Hydroxyphenyl)pyruvate. L-Tyrosine + 2-Oxoglutarate <=> 3-(4-Hydroxyphenyl)pyruvate + L-Glutamate (R00734, EC 2.6.1.1, 2.6.1.9). Catalysed by aspartate aminotransferase: SpiGrapes_2923; histidinol-phosphate aminotransferase: SpiGrapes_1302.
* Dimethylallyl diphosphate <=> tRNA containing 6-isopentenyladenosine. Dimethylallyl diphosphate + tRNA adenine <=> Diphosphate + tRNA containing 6-isopentenyladenosine (R01122, EC 2.5.1.75). Catalysed by tRNA dimethylallyltransferase: SpiGrapes_3233.
* Dimethylallyl diphosphate <=> 1-Hydroxy-2-methyl-2-butenyl 4-diphosphate. Dimethylallyl diphosphate + 2 Oxidized ferredoxin + H2O <=> 1-Hydroxy-2-methyl-2-butenyl 4-diphosphate + 2 Reduced ferredoxin + 2 H+ (R08210, EC 1.17.7.4). Catalysed by 4-hydroxy-3-methylbut-2-en-1-yl diphosphate reductase: SpiGrapes_2086.
* Menaquinone <=> Menaquinol. Menaquinone + H+ + NADH <=> Menaquinol + NAD+ (R02964, EC 1.6.5.2). Catalysed by NAD(P)H dehydrogenase (quinone): SpiGrapes_1995.
* Phylloquinol <=> Phylloquinone. Phylloquinone + NADH + H+ <=> Phylloquinol + NAD+ (R03816, EC 1.6.5.2). Catalysed by NAD(P)H dehydrogenase (quinone): SpiGrapes_1995.
* (S)-2-Acetolactate <=> (R)-Acetoin. (S)-2-Acetolactate <=> (R)-Acetoin + CO2 (R02948, EC 4.1.1.5). Catalysed by acetolactate decarboxylase: SpiGrapes_1539.
* 2-Oxoglutarate <=> Succinyl-CoA. 2 Reduced ferredoxin + Succinyl-CoA + CO2 + 2 H+ <=> 2 Oxidized ferredoxin + 2-Oxoglutarate + CoA (R01197, EC 1.2.7.11, 1.2.7.3). Catalysed by 2-oxoglutarate/2-oxoacid ferredoxin oxidoreductase subunit alpha: SpiGrapes_3210; 2-oxoglutarate/2-oxoacid ferredoxin oxidoreductase subunit beta: SpiGrapes_3211.
* 2-Oxoglutarate <=> Succinyl-CoA. 2-Oxoglutarate + CoA + NAD+ <=> Succinyl-CoA + CO2 + NADH + H+ (R08549, EC 1.2.1.105). Catalysed by dihydrolipoyl dehydrogenase: SpiGrapes_2589.
* L-Glutamate <=> 2-Oxoglutarate. 2 L-Glutamate + NADP+ <=> L-Glutamine + 2-Oxoglutarate + NADPH + H+ (R00114, EC 1.4.1.13). Catalysed by glutamate synthase (NADPH) small chain: SpiGrapes_2668.
* L-Glutamate <=> L-Glutamyl 5-phosphate. ATP + L-Glutamate <=> ADP + L-Glutamyl 5-phosphate (R00239, EC 2.7.2.11). Catalysed by glutamate 5-kinase: SpiGrapes_3187.
* L-Glutamate <=> N-Acetyl-L-glutamate. Acetyl-CoA + L-Glutamate <=> CoA + N-Acetyl-L-glutamate (R00259, EC 2.3.1.1). Catalysed by glutamate N-acetyltransferase / amino-acid N-acetyltransferase: SpiGrapes_1788.
* N-Acetyl-L-glutamate <=> N-Acetyl-L-glutamate 5-phosphate. ATP + N-Acetyl-L-glutamate <=> ADP + N-Acetyl-L-glutamate 5-phosphate (R02649, EC 2.7.2.8). Catalysed by acetylglutamate kinase: SpiGrapes_1787.
* L-Glutamate + L-Aspartate 4-semialdehyde <=> 2-Oxoglutarate + L-2,4-Diaminobutanoate (R06977, EC 2.6.1.76). Catalysed by diaminobutyrate-2-oxoglutarate transaminase: SpiGrapes_0218.
* Links L-2,4-Diaminobutanoate and 1,3-Diaminopropane. L-2,4-Diaminobutanoate <=> 1,3-Diaminopropane + CO2 (R07650, EC 4.1.1.86). Catalysed by L-2,4-diaminobutyrate decarboxylase: SpiGrapes_0217.
* Uroporphyrinogen I <=> Coproporphyrinogen I. Uroporphyrinogen I <=> Coproporphyrinogen I + 4 CO2 (R04972, EC 4.1.1.37). Catalysed by uroporphyrinogen decarboxylase: SpiGrapes_0152.
* 3-Phospho-D-glycerate <=> 3-Phospho-D-glyceroyl phosphate. ATP + 3-Phospho-D-glycerate <=> ADP + 3-Phospho-D-glyceroyl phosphate (R01512, EC 2.7.2.3). Catalysed by phosphoglycerate kinase: SpiGrapes_0359, SpiGrapes_3133.
* L-Serine <=> Pyruvate. L-Serine <=> Pyruvate + Ammonia (R00220, EC 4.3.1.17). Catalysed by L-serine dehydratase: SpiGrapes_1879.
* L-Serine <=> O-Phospho-L-serine. O-Phospho-L-serine + H2O <=> L-Serine + Orthophosphate (R00582, EC 3.1.3.3). Catalysed by phosphoserine phosphatase: SpiGrapes_0662; phosphoserine / homoserine phosphotransferase: SpiGrapes_1136.
* O-Phospho-L-serine <=> 3-Phosphonooxypyruvate. O-Phospho-L-serine + 2-Oxoglutarate <=> 3-Phosphonooxypyruvate + L-Glutamate (R04173, EC 2.6.1.52). Catalysed by phosphoserine aminotransferase: SpiGrapes_0127.
* L-Cystathionine <=> L-Homocysteine. L-Cystathionine + H2O <=> L-Homocysteine + Ammonia + Pyruvate (R01286, EC 4.4.1.13). Catalysed by cysteine-S-conjugate beta-lyase: SpiGrapes_2604.
* L-Homocysteine <=> L-Methionine. 5-Methyltetrahydrofolate + L-Homocysteine <=> Tetrahydrofolate + L-Methionine (R00946, EC 2.1.1.13). Catalysed by 5-methyltetrahydrofolate--homocysteine methyltransferase: SpiGrapes_1886.
* 2-(2'-Methylthio)ethylmalic acid <=> 3-(2'-Methylthio)ethylmalic acid (R08620, EC 4.2.1.170). Catalysed by 3-isopropylmalate/(R)-2-methylmalate dehydratase large subunit: SpiGrapes_1037.
* 2-Oxo-5-methylthiopentanoic acid <=> Homomethionine. 2-Oxo-5-methylthiopentanoic acid + L-Amino acid <=> Homomethionine + 2-Oxo acid (R08622, EC 2.6.1.-). Catalysed by branched-chain amino acid aminotransferase: SpiGrapes_0925, SpiGrapes_1178.
* D-Glycerate <=> 2-Phospho-D-glycerate. D-Glycerate + ATP <=> 2-Phospho-D-glycerate + ADP (R08572, EC 2.7.1.165). Catalysed by glycerate 2-kinase: SpiGrapes_2626, SpiGrapes_3096.
* 2-Phospho-D-glycerate <=> Phosphoenolpyruvate. 2-Phospho-D-glycerate <=> Phosphoenolpyruvate + H2O (R00658, EC 4.2.1.11). Catalysed by enolase 1/2/3: SpiGrapes_2553.
* 2-Phospho-D-glycerate <=> 3-Phospho-D-glycerate (R01518, EC 5.4.2.11, 5.4.2.12). Catalysed by 2,3-bisphosphoglycerate-dependent phosphoglycerate mutase: SpiGrapes_2305; 2,3-bisphosphoglycerate-independent phosphoglycerate mutase: SpiGrapes_1901.
* Ammonia <=> Carbamoyl phosphate. ATP + Ammonia + HCO3- <=> ADP + Carbamoyl phosphate + H2O (R00150, EC 2.7.2.2). Catalysed by carbamate kinase: SpiGrapes_0120.
* Ammonia <=> L-Glutamine. L-Glutamine + H2O <=> L-Glutamate + Ammonia (R00256, EC 6.3.5.5). Catalysed by carbamoyl-phosphate synthase large subunit: SpiGrapes_2040; carbamoyl-phosphate synthase small subunit: SpiGrapes_2041.
* L-Proline <=> (S)-1-Pyrroline-5-carboxylate. L-Proline + NAD+ <=> (S)-1-Pyrroline-5-carboxylate + NADH + H+ (R01248, EC 1.5.1.2). Catalysed by pyrroline-5-carboxylate reductase: SpiGrapes_3198.
* L-Proline <=> (S)-1-Pyrroline-5-carboxylate. L-Proline + NADP+ <=> (S)-1-Pyrroline-5-carboxylate + NADPH + H+ (R01251, EC 1.5.1.2). Catalysed by pyrroline-5-carboxylate reductase: SpiGrapes_3198.
* ATP + Glycerol <=> ADP + sn-Glycerol 3-phosphate (R00847, EC 2.7.1.30). Catalysed by glycerol kinase: SpiGrapes_2500.
* Links Glycerol and Glycerone. Glycerol + NAD+ <=> Glycerone + NADH + H+ (R01034, EC 1.1.1.6). Catalysed by glycerol dehydrogenase: SpiGrapes_0829.
* Links D-Glyceraldehyde and D-Glycerate. D-Glyceraldehyde + NAD+ + H2O <=> D-Glycerate + NADH + H+ (R01752, EC 1.2.1.3). Catalysed by aldehyde dehydrogenase (NAD+): SpiGrapes_0617.
* Links Triacylglycerol and 1,2-Diacyl-sn-glycerol. Triacylglycerol + H2O <=> 1,2-Diacyl-sn-glycerol + Fatty acid (R02250, EC 3.1.1.3). Catalysed by triacylglycerol lipase: SpiGrapes_2883.
* CDP-diacylglycerol <=> Phosphatidylserine. CDP-diacylglycerol + L-Serine <=> CMP + Phosphatidylserine (R01800, EC 2.7.8.8). Catalysed by CDP-diacylglycerol---serine O-phosphatidyltransferase: SpiGrapes_2890.
* Phosphatidylserine <=> Phosphatidylethanolamine. Phosphatidylserine <=> Phosphatidylethanolamine + CO2 (R02055, EC 4.1.1.65). Catalysed by phosphatidylserine decarboxylase: SpiGrapes_2888.
* Phosphatidate <=> CDP-diacylglycerol. CTP + Phosphatidate <=> Diphosphate + CDP-diacylglycerol (R01799, EC 2.7.7.41). Catalysed by phosphatidate cytidylyltransferase: SpiGrapes_0647.
* Phosphatidate <=> 1-Acyl-sn-glycerol 3-phosphate. Phosphatidate + CoA <=> 1-Acyl-sn-glycerol 3-phosphate + Acyl-CoA (R02241, EC 2.3.1.51). Catalysed by 1-acyl-sn-glycerol-3-phosphate acyltransferase: SpiGrapes_0060, SpiGrapes_0302, SpiGrapes_1175.
* L-Glutamate 5-semialdehyde <=> L-Glutamyl 5-phosphate. L-Glutamate 5-semialdehyde + Orthophosphate + NADP+ <=> L-Glutamyl 5-phosphate + NADPH + H+ (R03313, EC 1.2.1.41). Catalysed by glutamate-5-semialdehyde dehydrogenase: SpiGrapes_3186.
* N-Acetyl-L-glutamate 5-semialdehyde <=> N-Acetyl-L-glutamate 5-phosphate. N-Acetyl-L-glutamate 5-semialdehyde + Orthophosphate + NADP+ <=> N-Acetyl-L-glutamate 5-phosphate + NADPH + H+ (R03443, EC 1.2.1.38). Catalysed by N-acetyl-gamma-glutamyl-phosphate reductase: SpiGrapes_1789.
* L-Ornithine <=> Putrescine. L-Ornithine <=> Putrescine + CO2 (R00670, EC 4.1.1.17). Catalysed by ornithine decarboxylase: SpiGrapes_1130.
* sn-Glycerol 3-phosphate <=> Glycerone phosphate. sn-Glycerol 3-phosphate + NAD+ <=> Glycerone phosphate + NADH + H+ (R00842, EC 1.1.1.94). Catalysed by glycerol-3-phosphate dehydrogenase (NAD(P)+): SpiGrapes_1388.
* sn-Glycerol 3-phosphate <=> Glycerone phosphate. sn-Glycerol 3-phosphate + NADP+ <=> Glycerone phosphate + NADPH + H+ (R00844, EC 1.1.1.94). Catalysed by glycerol-3-phosphate dehydrogenase (NAD(P)+): SpiGrapes_1388.
* D-Ribulose 5-phosphate <=> D-Xylulose 5-phosphate (R01529, EC 5.1.3.1). Catalysed by ribulose-phosphate 3-epimerase: SpiGrapes_0421, SpiGrapes_1426.
* D-Fructose 6-phosphate <=> D-Fructose 1,6-bisphosphate. ATP + D-Fructose 6-phosphate <=> ADP + D-Fructose 1,6-bisphosphate (R00756, EC 2.7.1.11). Catalysed by 6-phosphofructokinase 1: SpiGrapes_2073.
* D-Fructose 1,6-bisphosphate <=> Glycerone phosphate + D-Glyceraldehyde 3-phosphate (R01068, EC 4.1.2.13). Catalysed by fructose-bisphosphate aldolase, class I: SpiGrapes_2267; fructose-bisphosphate aldolase, class II: SpiGrapes_3078; fructose-bisphosphate aldolase, class I: SpiGrapes_0166.
* D-Glyceraldehyde 3-phosphate <=> Glycerone phosphate (R01015, EC 5.3.1.1). Catalysed by triosephosphate isomerase (TIM): SpiGrapes_0360.
* D-Glyceraldehyde 3-phosphate <=> 3-Phospho-D-glyceroyl phosphate. D-Glyceraldehyde 3-phosphate + Orthophosphate + NAD+ <=> 3-Phospho-D-glyceroyl phosphate + NADH + H+ (R01061, EC 1.2.1.12, 1.2.1.59). Catalysed by glyceraldehyde 3-phosphate dehydrogenase (phosphorylating): SpiGrapes_0358; glyceraldehyde-3-phosphate dehydrogenase (NAD(P)+) (phosphorylating): SpiGrapes_3134.
* D-Glyceraldehyde 3-phosphate <=> 3-Phospho-D-glyceroyl phosphate. D-Glyceraldehyde 3-phosphate + Orthophosphate + NADP+ <=> 3-Phospho-D-glyceroyl phosphate + NADPH + H+ (R01063, EC 1.2.1.59). Catalysed by glyceraldehyde-3-phosphate dehydrogenase (NAD(P)+) (phosphorylating): SpiGrapes_3134.
* D-Glyceraldehyde 3-phosphate + D-Fructose 6-phosphate <=> D-Erythrose 4-phosphate + D-Xylulose 5-phosphate. D-Fructose 6-phosphate + D-Glyceraldehyde 3-phosphate <=> D-Erythrose 4-phosphate + D-Xylulose 5-phosphate (R01067, EC 2.2.1.1). Catalysed by transketolase: SpiGrapes_1459, SpiGrapes_1460, SpiGrapes_2016, SpiGrapes_2017, SpiGrapes_2033, SpiGrapes_2034, SpiGrapes_2432, SpiGrapes_2526, SpiGrapes_2527.
* D-Glyceraldehyde 3-phosphate + Sedoheptulose 7-phosphate <=> D-Xylulose 5-phosphate + D-Ribose 5-phosphate. Sedoheptulose 7-phosphate + D-Glyceraldehyde 3-phosphate <=> D-Ribose 5-phosphate + D-Xylulose 5-phosphate (R01641, EC 2.2.1.1). Catalysed by transketolase: SpiGrapes_1459, SpiGrapes_1460, SpiGrapes_2016, SpiGrapes_2017, SpiGrapes_2033, SpiGrapes_2034, SpiGrapes_2432, SpiGrapes_2526, SpiGrapes_2527.
* D-Ribose 5-phosphate <=> 5-Phospho-alpha-D-ribose 1-diphosphate. ATP + D-Ribose 5-phosphate <=> AMP + 5-Phospho-alpha-D-ribose 1-diphosphate (R01049, EC 2.7.6.1). Catalysed by ribose-phosphate pyrophosphokinase: SpiGrapes_2922.
* D-Ribose 5-phosphate <=> D-Ribulose 5-phosphate (R01056, EC 5.3.1.6). Catalysed by ribose 5-phosphate isomerase B: SpiGrapes_2525, SpiGrapes_2738.
* D-Fructose 6-phosphate <=> D-Fructose 1,6-bisphosphate. Diphosphate + D-Fructose 6-phosphate <=> Orthophosphate + D-Fructose 1,6-bisphosphate (R00764, EC 2.7.1.90). Catalysed by diphosphate-dependent phosphofructokinase: SpiGrapes_3253.
* 2-Oxoadipate <=> Glutaryl-CoA. 2-Oxoadipate + CoA + NAD+ <=> Glutaryl-CoA + CO2 + NADH + H+ (R01933, EC 1.2.1.-). Catalysed by dihydrolipoyl dehydrogenase: SpiGrapes_2589.
* Indole <=> L-Tryptophan. L-Serine + Indole <=> L-Tryptophan + H2O (R00674, EC 4.2.1.20). Catalysed by tryptophan synthase alpha chain: SpiGrapes_0884, SpiGrapes_3204; tryptophan synthase beta chain: SpiGrapes_0883, SpiGrapes_2622.
* L-Arginine <=> Agmatine. L-Arginine <=> Agmatine + CO2 (R00566, EC 4.1.1.19). Catalysed by arginine decarboxylase: SpiGrapes_2925.
* Agmatine <=> N1-[(S)-3-amino-3-carboxypropyl]agmatine. N1-[(S)-3-amino-3-carboxypropyl]agmatine + NADP+ + H2O <=> Agmatine + L-Aspartate 4-semialdehyde + NADPH + H+ (R13291, EC 1.5.1.55). Catalysed by carboxyaminopropylagmatine dehydrogenase: SpiGrapes_2926.
* N1-[(S)-3-amino-3-carboxypropyl]agmatine <=> N1-(3-Aminopropyl)agmatine. N1-[(S)-3-amino-3-carboxypropyl]agmatine <=> N1-(3-Aminopropyl)agmatine + CO2 (R13284, EC 4.1.1.127). Catalysed by carboxyaminopropylagmatine decarboxylase: SpiGrapes_2927.
* N1-(3-Aminopropyl)agmatine <=> Spermidine. N1-(3-Aminopropyl)agmatine + H2O <=> Spermidine + Urea (R10347, EC 3.5.3.24). Catalysed by N1-aminopropylagmatine ureohydrolase: SpiGrapes_2928.
* Isocitrate <=> Oxalosuccinate. Isocitrate + NADP+ <=> Oxalosuccinate + NADPH + H+ (R01899, EC 1.1.1.42). Catalysed by isocitrate dehydrogenase: SpiGrapes_0677.
* Oxalosuccinate <=> 2-Oxoglutarate. Oxalosuccinate <=> 2-Oxoglutarate + CO2 (R00268, EC 1.1.1.42). Catalysed by isocitrate dehydrogenase: SpiGrapes_0677.
* (S)-Malate <=> Fumarate. (S)-Malate <=> Fumarate + H2O (R01082, EC 4.2.1.2). Catalysed by fumarate hydratase subunit alpha: SpiGrapes_2512; fumarate hydratase subunit beta: SpiGrapes_2513.
* D-Glucose 1-phosphate <=> alpha-D-Glucose 6-phosphate (R00959, EC 5.4.2.2). Catalysed by phosphoglucomutase: SpiGrapes_2961.
* alpha-D-Glucose 6-phosphate <=> beta-D-Glucose 6-phosphate (R02739, EC 5.3.1.9). Catalysed by glucose-6-phosphate isomerase: SpiGrapes_2074.
* beta-D-Glucose 6-phosphate <=> D-Glucono-1,5-lactone 6-phosphate. beta-D-Glucose 6-phosphate + NADP+ <=> D-Glucono-1,5-lactone 6-phosphate + NADPH + H+ (R02736, EC 1.1.1.363, 1.1.1.49). Catalysed by glucose-6-phosphate 1-dehydrogenase: SpiGrapes_2482.
* D-Glucono-1,5-lactone 6-phosphate <=> 6-Phospho-D-gluconate. D-Glucono-1,5-lactone 6-phosphate + H2O <=> 6-Phospho-D-gluconate (R02035, EC 3.1.1.31). Catalysed by 6-phosphogluconolactonase: SpiGrapes_2481; 6-phosphogluconolactonase: SpiGrapes_2180.
* 6-Phospho-D-gluconate <=> D-Ribulose 5-phosphate. 6-Phospho-D-gluconate + NADP+ <=> D-Ribulose 5-phosphate + CO2 + NADPH + H+ (R01528, EC 1.1.1.44). Catalysed by 6-phosphogluconate dehydrogenase: SpiGrapes_1440.
* 6-Phospho-D-gluconate <=> D-Ribulose 5-phosphate. 6-Phospho-D-gluconate + NAD+ <=> D-Ribulose 5-phosphate + CO2 + NADH + H+ (R10221, EC 1.1.1.343). Catalysed by 6-phosphogluconate dehydrogenase: SpiGrapes_1440.
* beta-D-Glucose 6-phosphate <=> D-Glucono-1,5-lactone 6-phosphate. beta-D-Glucose 6-phosphate + NAD+ <=> D-Glucono-1,5-lactone 6-phosphate + NADH + H+ (R10907, EC 1.1.1.363). Catalysed by glucose-6-phosphate 1-dehydrogenase: SpiGrapes_2482.
* alpha-D-Glucose 6-phosphate <=> beta-D-Fructose 6-phosphate (R02740, EC 5.3.1.9). Catalysed by glucose-6-phosphate isomerase: SpiGrapes_2074.
* alpha-D-Glucose 6-phosphate <=> D-Fructose 6-phosphate (R13199, EC 5.3.1.9). Catalysed by glucose-6-phosphate isomerase: SpiGrapes_2074.
* D-Glucose 1-phosphate <=> D-Glucose 6-phosphate (R08639, EC 5.4.2.2). Catalysed by phosphoglucomutase: SpiGrapes_2961.
* D-Glucose 6-phosphate <=> D-Glucose. ATP + D-Glucose <=> ADP + D-Glucose 6-phosphate (R00299, EC 2.7.1.1, 2.7.1.2). Catalysed by hexokinase: SpiGrapes_2750; glucokinase: SpiGrapes_1280.
* D-Glucose 6-phosphate <=> D-Fructose 6-phosphate (R00771, EC 5.3.1.9). Catalysed by glucose-6-phosphate isomerase: SpiGrapes_2074.
* 1D-myo-Inositol 3-phosphate <=> myo-Inositol. 1D-myo-Inositol 3-phosphate + H2O <=> myo-Inositol + Orthophosphate (R01187, EC 3.1.3.25). Catalysed by myo-inositol-1(or 4)-monophosphatase: SpiGrapes_0629, SpiGrapes_2936.
* myo-Inositol <=> 2,4,6/3,5-Pentahydroxycyclohexanone. myo-Inositol + NAD+ <=> 2,4,6/3,5-Pentahydroxycyclohexanone + NADH + H+ (R01183, EC 1.1.1.18). Catalysed by myo-inositol 2-dehydrogenase / D-chiro-inositol 1-dehydrogenase: SpiGrapes_3138.
* Starch <=> D-Glucose 1-phosphate. Starch + Orthophosphate <=> Amylose + D-Glucose 1-phosphate (R02111, EC 2.4.1.1). Catalysed by glycogen phosphorylase: SpiGrapes_2118; 4-alpha-glucanotransferase: SpiGrapes_0315, SpiGrapes_1241; 4-alpha-glucanotransferase: SpiGrapes_0465.
* Starch <=> Maltose + Dextrin. Starch <=> Dextrin + Maltose (R02112, EC 3.2.1.133). Catalysed by cyclomaltodextrinase / maltogenic alpha-amylase / neopullulanase: SpiGrapes_2241.
* Maltodextrin <=> Maltose. Maltodextrin + H2O <=> Maltose (R11262, EC 3.2.1.133). Catalysed by cyclomaltodextrinase / maltogenic alpha-amylase / neopullulanase: SpiGrapes_2241.
* L-Homoserine <=> O-Succinyl-L-homoserine. Succinyl-CoA + L-Homoserine <=> CoA + O-Succinyl-L-homoserine (R01777, EC 2.3.1.46). Catalysed by homoserine O-succinyltransferase/O-acetyltransferase: SpiGrapes_2288.
* L-Threonine <=> Glycine. L-Threonine <=> Glycine + Acetaldehyde (R00751, EC 4.1.2.48). Catalysed by threonine aldolase: SpiGrapes_2606.
* Aminofructose 6-phosphate <=> Iminoerythrose 4-phosphate. Aminofructose 6-phosphate + D-Ribose 5-phosphate <=> Iminoerythrose 4-phosphate + Sedoheptulose 7-phosphate (R06590, EC 2.2.1.1). Catalysed by transketolase: SpiGrapes_1459, SpiGrapes_1460, SpiGrapes_2016, SpiGrapes_2017, SpiGrapes_2033, SpiGrapes_2034, SpiGrapes_2432, SpiGrapes_2526, SpiGrapes_2527.
* AMP <=> ADP. ATP + AMP <=> 2 ADP (R00127, EC 2.7.4.3). Catalysed by adenylate kinase: SpiGrapes_0314.
* IMP <=> 1-(5'-Phosphoribosyl)-5-formamido-4-imidazolecarboxamide. IMP + H2O <=> 1-(5'-Phosphoribosyl)-5-formamido-4-imidazolecarboxamide (R01127, EC 3.5.4.10). Catalysed by phosphoribosylaminoimidazolecarboxamide formyltransferase / IMP cyclohydrolase: SpiGrapes_2662.
* IMP <=> Xanthosine 5'-phosphate. IMP + NAD+ + H2O <=> Xanthosine 5'-phosphate + NADH + H+ (R01130, EC 1.1.1.205). Catalysed by IMP dehydrogenase: SpiGrapes_0325.
* Xanthosine 5'-phosphate <=> Xanthine. Xanthosine 5'-phosphate + Diphosphate <=> Xanthine + 5-Phospho-alpha-D-ribose 1-diphosphate (R02142, EC 2.4.2.8). Catalysed by hypoxanthine phosphoribosyltransferase: SpiGrapes_1328.
* Xanthosine 5'-phosphate <=> Xanthosine. Xanthosine 5'-phosphate + H2O <=> Xanthosine + Orthophosphate (R02719, EC 3.1.3.5). Catalysed by 5'/3'-nucleotidase: SpiGrapes_2193; 5'-nucleotidase / UDP-sugar diphosphatase: SpiGrapes_3029.
* Xanthosine <=> Xanthine. Xanthosine + Orthophosphate <=> Xanthine + alpha-D-Ribose 1-phosphate (R02297, EC 2.4.2.1). Catalysed by purine-nucleoside phosphorylase: SpiGrapes_1990; purine-nucleoside phosphorylase: SpiGrapes_0601, SpiGrapes_1063.
* L-Asparagine <=> L-Aspartate. ATP + L-Aspartate + Ammonia <=> AMP + Diphosphate + L-Asparagine (R00483, EC 6.3.1.1). Catalysed by aspartate--ammonia ligase: SpiGrapes_0704.
* L-Asparagine <=> L-Aspartate. L-Asparagine + H2O <=> L-Aspartate + Ammonia (R00485, EC 3.5.1.1). Catalysed by L-asparaginase: SpiGrapes_1457.
* L-Asparagine <=> L-Aspartate. ATP + L-Aspartate + L-Glutamine + H2O <=> AMP + Diphosphate + L-Asparagine + L-Glutamate (R00578, EC 6.3.5.4). Catalysed by asparagine synthase (glutamine-hydrolysing): SpiGrapes_1785.
* Ethanol <=> Acetaldehyde. Ethanol + NADP+ <=> Acetaldehyde + NADPH + H+ (R00746, EC 1.1.1.2). Catalysed by alcohol dehydrogenase (NADP+): SpiGrapes_2600.
* Ethanol <=> Acetaldehyde. Ethanol + NAD+ <=> Acetaldehyde + NADH + H+ (R00754, EC 1.1.1.1). Catalysed by acetaldehyde dehydrogenase / alcohol dehydrogenase: SpiGrapes_1027.
* 5-Phosphoribosylamine <=> 5-Phospho-alpha-D-ribose 1-diphosphate. 5-Phosphoribosylamine + Diphosphate + L-Glutamate <=> L-Glutamine + 5-Phospho-alpha-D-ribose 1-diphosphate + H2O (R01072, EC 2.4.2.14). Catalysed by amidophosphoribosyltransferase: SpiGrapes_2659.
* L-Leucine <=> 4-Methyl-2-oxopentanoate. L-Leucine + 2-Oxoglutarate <=> 4-Methyl-2-oxopentanoate + L-Glutamate (R01090, EC 2.6.1.42). Catalysed by branched-chain amino acid aminotransferase: SpiGrapes_0925, SpiGrapes_1178.
* Butanoyl-CoA <=> Crotonoyl-CoA. Butanoyl-CoA + NAD+ <=> Crotonoyl-CoA + NADH + H+ (R01171, EC 1.3.1.44). Catalysed by enoyl-[acyl-carrier protein] reductase / trans-2-enoyl-CoA reductase (NAD+): SpiGrapes_1493.
* alpha-D-Glucose <=> beta-D-Glucose (R01602, EC 5.1.3.3). Catalysed by aldose 1-epimerase: SpiGrapes_1599, SpiGrapes_2345, SpiGrapes_2411, SpiGrapes_2528, SpiGrapes_3024.
* beta-D-Glucose <=> beta-D-Glucose 6-phosphate. ATP + beta-D-Glucose <=> ADP + beta-D-Glucose 6-phosphate (R01600, EC 2.7.1.1, 2.7.1.2). Catalysed by hexokinase: SpiGrapes_2750; glucokinase: SpiGrapes_1280.
* Apo-[acyl-carrier protein] <=> Acyl-carrier protein. CoA + Apo-[acyl-carrier protein] <=> Adenosine 3',5'-bisphosphate + Acyl-carrier protein (R01625, EC 2.7.8.7). Catalysed by holo-[acyl-carrier protein] synthase: SpiGrapes_2503.
* alpha-D-Glucose <=> alpha-D-Glucose 6-phosphate. ATP + alpha-D-Glucose <=> ADP + alpha-D-Glucose 6-phosphate (R01786, EC 2.7.1.1, 2.7.1.2). Catalysed by hexokinase: SpiGrapes_2750; glucokinase: SpiGrapes_1280.
* N-Acetylornithine <=> N-Acetyl-L-glutamate 5-semialdehyde. N-Acetylornithine + 2-Oxoglutarate <=> N-Acetyl-L-glutamate 5-semialdehyde + L-Glutamate (R02283, EC 2.6.1.11). Catalysed by acetylornithine/N-succinyldiaminopimelate aminotransferase: SpiGrapes_1786.
* Prunasin <=> Mandelonitrile. Prunasin + H2O <=> Mandelonitrile + D-Glucose (R02558, EC 3.2.1.21). Catalysed by beta-glucosidase: SpiGrapes_1223, SpiGrapes_1696; beta-glucosidase: SpiGrapes_0702.
* Prunasin <=> Amygdalin. Prunasin + D-Glucose <=> Amygdalin + H2O (R02985, EC 3.2.1.21). Catalysed by beta-glucosidase: SpiGrapes_1223, SpiGrapes_1696; beta-glucosidase: SpiGrapes_0702.
* 5-Phosphoribosylamine <=> 5'-Phosphoribosylglycinamide. ATP + 5-Phosphoribosylamine + Glycine <=> ADP + Orthophosphate + 5'-Phosphoribosylglycinamide (R04144, EC 6.3.4.13). Catalysed by phosphoribosylamine---glycine ligase: SpiGrapes_2182, SpiGrapes_2663.
* 5'-Phosphoribosylglycinamide <=> 5'-Phosphoribosyl-N-formylglycinamide. 10-Formyltetrahydrofolate + 5'-Phosphoribosylglycinamide <=> Tetrahydrofolate + 5'-Phosphoribosyl-N-formylglycinamide (R04325, EC 2.1.2.2). Catalysed by phosphoribosylglycinamide formyltransferase 1: SpiGrapes_2661.
* 5'-Phosphoribosyl-N-formylglycinamide <=> 2-(Formamido)-N1-(5'-phosphoribosyl)acetamidine. ATP + 5'-Phosphoribosyl-N-formylglycinamide + L-Glutamine + H2O <=> ADP + Orthophosphate + 2-(Formamido)-N1-(5'-phosphoribosyl)acetamidine + L-Glutamate (R04463, EC 6.3.5.3). Catalysed by phosphoribosylformylglycinamidine synthase: SpiGrapes_2664.
* 2-(Formamido)-N1-(5'-phosphoribosyl)acetamidine <=> Aminoimidazole ribotide. ATP + 2-(Formamido)-N1-(5'-phosphoribosyl)acetamidine <=> ADP + Orthophosphate + Aminoimidazole ribotide (R04208, EC 6.3.3.1). Catalysed by phosphoribosylformylglycinamidine cyclo-ligase: SpiGrapes_2660.
* 5-Carboxyamino-1-(5-phospho-D-ribosyl)imidazole <=> 1-(5-Phospho-D-ribosyl)-5-amino-4-imidazolecarboxylate (R07405, EC 5.4.99.18). Catalysed by 5-(carboxyamino)imidazole ribonucleotide mutase: SpiGrapes_2657.
* 1-(5-Phospho-D-ribosyl)-5-amino-4-imidazolecarboxylate <=> 1-(5'-Phosphoribosyl)-5-amino-4-(N-succinocarboxamide)-imidazole. ATP + 1-(5-Phospho-D-ribosyl)-5-amino-4-imidazolecarboxylate + L-Aspartate <=> ADP + Orthophosphate + 1-(5'-Phosphoribosyl)-5-amino-4-(N-succinocarboxamide)-imidazole (R04591, EC 6.3.2.6). Catalysed by phosphoribosylaminoimidazole-succinocarboxamide synthase: SpiGrapes_2658.
* 1-(5'-Phosphoribosyl)-5-amino-4-(N-succinocarboxamide)-imidazole <=> 1-(5'-Phosphoribosyl)-5-amino-4-imidazolecarboxamide. 1-(5'-Phosphoribosyl)-5-amino-4-(N-succinocarboxamide)-imidazole <=> Fumarate + 1-(5'-Phosphoribosyl)-5-amino-4-imidazolecarboxamide (R04559, EC 4.3.2.2). Catalysed by adenylosuccinate lyase: SpiGrapes_1357.
* 1-(5'-Phosphoribosyl)-5-amino-4-imidazolecarboxamide <=> 1-(5'-Phosphoribosyl)-5-formamido-4-imidazolecarboxamide. 10-Formyltetrahydrofolate + 1-(5'-Phosphoribosyl)-5-amino-4-imidazolecarboxamide <=> Tetrahydrofolate + 1-(5'-Phosphoribosyl)-5-formamido-4-imidazolecarboxamide (R04560, EC 2.1.2.3). Catalysed by phosphoribosylaminoimidazolecarboxamide formyltransferase / IMP cyclohydrolase: SpiGrapes_2662.
* UDP-glucose <=> Amylose. UDP-glucose + Amylose <=> UDP + Amylose (R00292, EC 2.4.1.11). Catalysed by glycogen synthase: SpiGrapes_2249.
* D-Fructose <=> D-Fructose 6-phosphate. ATP + D-Fructose <=> ADP + D-Fructose 6-phosphate (R00760, EC 2.7.1.1, 2.7.1.4). Catalysed by hexokinase: SpiGrapes_2750; fructokinase: SpiGrapes_3046.
* Sucrose <=> D-Fructose. Sucrose + H2O <=> D-Fructose + D-Glucose (R00801, EC 3.2.1.20). Catalysed by alpha-glucosidase: SpiGrapes_0318, SpiGrapes_0699, SpiGrapes_1546.
* (S)-3-Methyl-2-oxopentanoic acid + Enzyme N6-(lipoyl)lysine <=> [Dihydrolipoyllysine-residue (2-methylpropanoyl)transferase] S-(2-methylbutanoyl)dihydrolipoyllysine + CO2 (R04225, EC 1.2.4.4). Catalysed by 2-oxoisovalerate dehydrogenase E1 component: SpiGrapes_1326, SpiGrapes_2590.
* Enzyme N6-(dihydrolipoyl)lysine + NAD+ <=> Enzyme N6-(lipoyl)lysine + NADH + H+ (R07618, EC 1.8.1.4). Catalysed by dihydrolipoyl dehydrogenase: SpiGrapes_2589.

## Other genes on the map
* SpiGrapes_0543: pyruvate, phosphate dikinase [K01006; EC 2.7.9.1]

## Modules complete in this genome
* Valine/isoleucine biosynthesis, pyruvate => valine / 2-oxobutanoate => isoleucine (M00019)
* Cysteine biosynthesis, serine => cysteine (M00021)
* Shikimate pathway, phosphoenolpyruvate + erythrose-4P => chorismate (M00022)
* Tryptophan biosynthesis, chorismate => tryptophan (M00023)
* Histidine biosynthesis, PRPP => histidine (M00026)
* Threonine biosynthesis, aspartate => homoserine => threonine (M00018)
* Leucine biosynthesis, 2-oxoisovalerate => 2-oxoisocaproate (M00432)
